L-valine degradation III (oxidative Stickland reaction) in an organism or community that the file does not name
Subsystem of C_scindens_ATCC35704 (cumbof/muODE), a genome-scale metabolic model of an organism or community that the file does not name. It holds 3 reactions and 1 gene.

1. L-Leucine:2-oxoglutarate aminotransferase, EC 2.6.1.42
   2-Oxoglutarate + L-Leucine <=> L-Glutamate + 4MOP  (cytosol)
   Genes: CP036170_1_3327

2. L-Valine:2-oxoglutarate aminotransferase, EC 2.6.1.42
   2-Oxoglutarate + L-Valine <=> L-Glutamate + 3-Methyl-2-oxobutanoate  (cytosol)
   Genes: CP036170_1_3327

3. L-Isoleucine:2-oxoglutarate aminotransferase, EC 2.6.1.42
   2-Oxoglutarate + L-Isoleucine <=> L-Glutamate + 3MOP  (cytosol)
   Genes: CP036170_1_3327